Reduced_model_CF_ZeLa_P8_Bio146 (LewisLabUCSD/iCHO3K): FRUCTOSE AND MANNOSE METABOLISM
Organism: an organism or community that the file does not name
19 reactions and 25 genes.

- atp c10h12n5o13p3 + l-fucose -> H+ + adp c10h12n5o10p2 + l-fucose 1-phosphate in the cytosol. Fucokinase (EC 2.7.1.52), encoded by Fcsk.
- H+ + gtp c10h12n5o14p3 + l-fucose 1-phosphate <-> diphosphate + gdp-l-fucose in the cytosol. fucose-1-phosphate guanylyltransferase (EC 2.7.7.30), encoded by Fpgt.
- atp c10h12n5o13p3 + d-mannose -> H+ + adp c10h12n5o10p2 + d-mannose 6-phosphate in the cytosol. hexokinase (D-mannose:ATP) (EC 2.7.1.1, 2.7.1.7), encoded by Gck or Hk1 or Hk2 or Hk3 or Hkdc1.
- d-mannose 6-phosphate <-> d-fructose 6-phosphate in the cytosol. mannose-6-phosphate isomerase (EC 5.3.1.8), encoded by Mpi.
- Uridine 5'-triphosphate + d-fructose 6-phosphate -> H+ + d-fructose 1,6-bisphosphate + udp c9h11n2o12p2 in the cytosol. phosphofructokinase (UTP-dependent), encoded by Pfkp or Pfkl or Pfkm or (Pfkp and Pfkl) or (Pfkp and Pfkm) or (Pfkm and Pfkl).
- atp c10h12n5o13p3 + d-fructose 6-phosphate -> H+ + adp c10h12n5o10p2 + d fructose 2 6 bisphosphate c6h10o12p2 in the cytosol. 6-phosphofructo-2-kinase (EC 2.7.1.105), encoded by Pfkfb1 or Pfkfb3 or Pfkfb4 or Pfkfb2.
- h2o + d fructose 2 6 bisphosphate c6h10o12p2 -> phosphate + d-fructose 6-phosphate in the cytosol. Fructose-2,6-bisphosphate 2-phosphatase (EC 3.1.3.46), encoded by Pfkfb1 or Pfkfb3 or Pfkfb4 or Pfkfb2 or Tigar.
- d-mannose 1-phosphate <-> d-mannose 6-phosphate in the cytosol. phosphomannomutase (EC 5.4.2.8), encoded by Pmm2 or Pmm1.
- H+ + gdp c10h12n5o11p2 + d-mannose 1-phosphate -> phosphate + gdp-d-mannose in the cytosol. mannose-1-phosphate guanylyltransferase (GDP) (EC 2.7.7.22), encoded by Gmppa or Gmppb.
- gdp-d-mannose -> h2o + gdp-4-dehydro-6-deoxy-d-mannose in the cytosol. GDP-D-mannose dehydratase (EC 4.2.1.47), encoded by Gmds.
- H+ + gtp c10h12n5o14p3 + d-mannose 1-phosphate -> diphosphate + gdp-d-mannose in the cytosol. GTP:alpha-D-mannose-1-phosphate guanylyltransferase Fructose and mannose metabolism EC:2.7.7.13, encoded by Gmppa or Gmppb.
- itp c10h11n4o14p3 + d-mannose -> H+ + idp c10h11n4o11p2 + d-mannose 6-phosphate in the cytosol. Glycolysis / Glyconeogenesis EC:2.7.1.1, encoded by Hk1 or Hk2 or Hk3.
- datp c10h12n5o12p3 + d-mannose -> H+ + dadp c10h12n5o9p2 + d-mannose 6-phosphate in the cytosol. Glycolysis / Glyconeogenesis EC:2.7.1.1, encoded by Hk1 or Hk2 or Hk3.
- H+ + NADPH + d-glucose -> NADP+ + Sorbitol in the cytosol. D-sorbitol reductase (EC 1.1.1.19, 1.1.1.2, 1.1.1.21), encoded by Akr1a1 or Akr1b1.
- NAD+ + Sorbitol -> H+ + NADH + d-fructose in the cytosol. D-sorbitol dehydrogenase (D-fructose producing) (EC 1.1.1.14, 1.1.1.15), encoded by Sord.
- atp c10h12n5o13p3 + d-fructose -> H+ + adp c10h12n5o10p2 + d-fructose 6-phosphate in the cytosol. hexokinase (D-fructose:ATP) (EC 2.7.1.1, 2.7.1.4), encoded by Gck or Hk1 or Hk2 or Hk3 or Hkdc1.
- itp c10h11n4o14p3 + d-fructose -> H+ + d-fructose 6-phosphate + idp c10h11n4o11p2 in the cytosol. Glycolysis / Glyconeogenesis EC:2.7.1.1, encoded by Hk1 or Hk2 or Hk3.
- datp c10h12n5o12p3 + d-fructose -> H+ + d-fructose 6-phosphate + dadp c10h12n5o9p2 in the cytosol. Glycolysis / Glyconeogenesis EC:2.7.1.1, encoded by Hk1 or Hk2 or Hk3.
- atp c10h12n5o13p3 + d-glyceraldehyde -> H+ + adp c10h12n5o10p2 + glyceraldehyde 3-phosphate in the cytosol. triokinase (EC 2.7.1.28), encoded by Tkfc.

Genes: Pfkp, Pfkl, Pfkm, Fpgt, Pfkfb1, Pfkfb3, Pfkfb4, Pfkfb2, Tigar, Fcsk, Gmds, Gck, Hk1, Hk2, Hk3, Hkdc1, Gmppa, Gmppb, Mpi, Pmm2, Pmm1, Sord, Akr1a1, Akr1b1, Tkfc